One subsystem of yeast-GEM (sys-bio/antimony), a genome-scale metabolic model of an organism or community that the file does not name: 5 reactions and 9 genes.
The model file names no subsystems; reactions are grouped by the subsystem or pathway that their identifiers have in BiGG, VMH, KEGG or MetaCyc, so a group may be only a fragment of its pathway.

1. phosphoacetylglucosamine mutase, EC 5.4.2.3
   N-acetyl-D-glucosamine 6-phosphate ⇌ N-acetyl-alpha-D-glucosamine 1-phosphate  (cytoplasm)
   Genes: PCM1
   Evidence: PMID 8174553
   KEGG R08193; MetaNetX MNXR111765

2. UDP-N-acetylglucosamine diphosphorylase, EC 2.7.7.23
   H+ + N-acetyl-alpha-D-glucosamine 1-phosphate + UTP ⇌ diphosphate + UDP-N-acetyl-alpha-D-glucosamine  (cytoplasm)
   Genes: QRI1
   Evidence: PMID 16408321
   KEGG R00416; MetaNetX MNXR106519

3. chitin synthase, EC 2.4.1.16
   UDP-N-acetyl-alpha-D-glucosamine → chitin + H+ + UDP  (cytoplasm)
   Genes: CHS3 or CHS2 or CHS1
   Evidence: PMID 16408321
   KEGG R02335; MetaNetX MNXR107446

4. chitin deacetylase, EC 3.5.1.41
   chitin [cytoplasm] + H2O [cytoplasm] → acetate [cytoplasm] + chitosan [cell envelope] + H+ [cytoplasm]
   Genes: CDA1 or CDA2
   KEGG R02333; MetaNetX MNXR107444
   Note: alternative MetaNetX ID MNXR96718 (PR #220)

5. NADH:ferricytochrome-b5 oxidoreductase, EC 1.6.2.2
   NADH + 2 Ferricytochrome b5 ⇌ H+ + 2 Ferrocytochrome b5  (endoplasmic reticulum membrane)
   Genes: CBR1 or PGA3
   KEGG R00100; MetaNetX MNXR106388
   Note: added after new annotation (PR #142)

Subsystem: Amino sugar and nucleotide sugar metabolism